ZS_bin_11_pep (JianfengLiu1/Biohydrogen_GEMs_iMeta): Transport, Inner Membrane
Organism: an organism or community that the file does not name
39 reactions and 12 genes.
The model file names no subsystems; reactions are grouped by the subsystem or pathway that their identifiers have in BiGG, VMH, KEGG or MetaCyc, so a group may be only a fragment of its pathway.

1. 1,2 diacylglycerol transport via flipping (periplasm to cytoplasm, n-C14:0)
   1,2-Diacyl-sn-glycerol (ditetradecanoyl, n-C14:0) [periplasm] => 1,2-Diacyl-sn-glycerol (ditetradecanoyl, n-C14:0) [cytosol]

2. 2-Acyl-sn-glycero-3-phosphoglycerol (n-C16:1) transporter via facilitated diffusion (periplasm)
   2-Acyl-sn-glycero-3-phosphoglycerol (n-C16:1) [periplasm] => 2-Acyl-sn-glycero-3-phosphoglycerol (n-C16:1) [cytosol]

3. H+/Isovalerate symport (periplasm)
   3-Methylbutanoic acid [periplasm] + H+ [periplasm] => 3-Methylbutanoic acid [cytosol] + H+ [cytosol]
   Genes: ZS_bin_11_GM000723

4. Na+/Isovalerate symport (periplasm)
   3-Methylbutanoic acid [periplasm] + Sodium [periplasm] => 3-Methylbutanoic acid [cytosol] + Sodium [cytosol]
   Genes: ZS_bin_11_GM000723

5. Acetaldehyde reversible transport (periplasm)
   Acetaldehyde [periplasm] <=> Acetaldehyde [cytosol]
   Genes: none (spontaneous)

6. Acetate reversible transport via proton symport (periplasm)
   Acetate [periplasm] + H+ [periplasm] => Acetate [cytosol] + H+ [cytosol]
   Genes: ZS_bin_11_GM000723

7. Na+/Acetate symport (periplasm)
   Acetate [periplasm] + Sodium [periplasm] => Acetate [cytosol] + Sodium [cytosol]
   Genes: ZS_bin_11_GM000723

8. D-alanyl-D-alanine (DalaDala) transport via ABC system (periplasm)
   D-Alanyl-D-alanine [periplasm] + ATP [cytosol] + H2O [cytosol] => ADP [cytosol] + D-Alanyl-D-alanine [cytosol] + H+ [cytosol] + Phosphate [cytosol]
   Genes: ZS_bin_11_GM000711

9. Butyrate transport via proton symport, reversible (periplasm)
   Butyrate (n-C4:0) [periplasm] + H+ [periplasm] => Butyrate (n-C4:0) [cytosol] + H+ [cytosol]
   Genes: ZS_bin_11_GM000723

10. Butyrate transport via sodium symport (periplasm)
   Butyrate (n-C4:0) [periplasm] + Sodium [periplasm] => Butyrate (n-C4:0) [cytosol] + Sodium [cytosol]
   Genes: ZS_bin_11_GM000723

11. Cadmium (Cd+2) transport out via proton antiport (periplasm)
   Cadmium [cytosol] + H+ [periplasm] + Potassium [periplasm] => Cadmium [periplasm] + H+ [cytosol] + Potassium [cytosol]
   Genes: ZS_bin_11_GM001171

12. CO2 transporter via diffusion (periplasm)
   CO2 [periplasm] <=> CO2 [cytosol]
   Genes: none (spontaneous)

13. Co transport via diffusion (periplasm to cytosol)
   Carbon monoxide [periplasm] <=> Carbon monoxide [cytosol]
   Genes: none (spontaneous)

14. D-alanine transport in via proton symport (periplasm)
   D-Alanine [periplasm] + H+ [periplasm] => D-Alanine [cytosol] + H+ [cytosol]

15. FAD transporter, periplasm
   Flavin adenine dinucleotide oxidized [cytosol] => Flavin adenine dinucleotide oxidized [periplasm]

16. Glycerol transport via channel (periplasm)
   Glycerol [cytosol] <=> Glycerol [periplasm]
   Genes: none (spontaneous)

17. H2O transport via diffusion (periplasm)
   H2O [periplasm] <=> H2O [cytosol]
   Genes: none (spontaneous)

18. Hydrogen transport diffusion (periplasm)
   Hydrogen [periplasm] <=> Hydrogen [cytosol]
   Genes: none (spontaneous)

19. Methanol reversible transport via diffusion (periplasm)
   Methanol [periplasm] <=> Methanol [cytosol]
   Genes: none (spontaneous)

20. Nickel transport out via antiport (periplasm)
   H+ [periplasm] + Potassium [periplasm] + Nickel [cytosol] => H+ [cytosol] + Potassium [cytosol] + Nickel [periplasm]
   Genes: ZS_bin_11_GM001171

21. Phosphatidate transport via ABC system (n-C14:0, periplasm)
   ATP [cytosol] + H2O [cytosol] + 1,2-ditetradecanoyl-sn-glycerol 3-phosphate [cytosol] => ADP [cytosol] + H+ [cytosol] + 1,2-ditetradecanoyl-sn-glycerol 3-phosphate [periplasm] + Phosphate [cytosol]
   Genes: ZS_bin_11_GM000930

22. Phosphatidylglycerol transport via ABC system (n-C14:0, periplasm)
   ATP [cytosol] + H2O [cytosol] + Phosphatidylglycerol (ditetradecanoyl, n-C14:0) [cytosol] => ADP [cytosol] + H+ [cytosol] + Phosphatidylglycerol (ditetradecanoyl, n-C14:0) [periplasm] + Phosphate [cytosol]
   Genes: ZS_bin_11_GM000930

23. Phosphatidylglycerol transport via ABC system (n-C16:1, periplasm)
   ATP [cytosol] + H2O [cytosol] + Phosphatidylglycerol (dihexadec-9-enoyl, n-C16:1) [cytosol] => ADP [cytosol] + H+ [cytosol] + Phosphatidylglycerol (dihexadec-9-enoyl, n-C16:1) [periplasm] + Phosphate [cytosol]
   Genes: ZS_bin_11_GM000930

24. Phosphatidylglycerophosphate transport via ABC system (n-C14:0, periplasm)
   ATP [cytosol] + H2O [cytosol] + Phosphatidylglycerophosphate (ditetradecanoyl, n-C14:0) [cytosol] => ADP [cytosol] + H+ [cytosol] + Phosphatidylglycerophosphate (ditetradecanoyl, n-C14:0) [periplasm] + Phosphate [cytosol]
   Genes: ZS_bin_11_GM000930

25. Phosphatidylglycerophosphate transport via ABC system (n-C16:1, periplasm)
   ATP [cytosol] + H2O [cytosol] + Phosphatidylglycerophosphate (dihexadec-9-enoyl, n-C16:1) [cytosol] => ADP [cytosol] + H+ [cytosol] + Phosphatidylglycerophosphate (dihexadec-9-enoyl, n-C16:1) [periplasm] + Phosphate [cytosol]
   Genes: ZS_bin_11_GM000930

26. H+/Propionate symporter (periplasm)
   H+ [periplasm] + Propionate (n-C3:0) [periplasm] => H+ [cytosol] + Propionate (n-C3:0) [cytosol]
   Genes: ZS_bin_11_GM000723

27. Na+/Propionate symporter (periplasm)
   Sodium [periplasm] + Propionate (n-C3:0) [periplasm] => Sodium [cytosol] + Propionate (n-C3:0) [cytosol]
   Genes: ZS_bin_11_GM000248 or ZS_bin_11_GM000723

28. L-proline transport via ABC system (periplasm)
   ATP [cytosol] + H2O [cytosol] + L-Proline [periplasm] => ADP [cytosol] + H+ [cytosol] + Phosphate [cytosol] + L-Proline [cytosol]
   Genes: ZS_bin_11_GM000830

29. Na+/Proline-L symporter (periplasm)
   Sodium [periplasm] + L-Proline [periplasm] => Sodium [cytosol] + L-Proline [cytosol]
   Genes: ZS_bin_11_GM000248

30. Putrescine transport in via proton symport
   H+ [periplasm] + Putrescine [periplasm] => H+ [cytosol] + Putrescine [cytosol]
   Genes: ZS_bin_11_GM000046

31. Pyruvate reversible transport via proton symport (periplasm)
   H+ [periplasm] + Pyruvate [periplasm] => H+ [cytosol] + Pyruvate [cytosol]
   Genes: ZS_bin_11_GM000723

32. Pyruvate transport via sodium symport
   Sodium [periplasm] + Pyruvate [periplasm] => Sodium [cytosol] + Pyruvate [cytosol]
   Genes: ZS_bin_11_GM000723

33. Thymine transport out via proton antiport  periplasm
   H+ [periplasm] + Thymine [periplasm] => H+ [cytosol] + Thymine [cytosol]
   Genes: ZS_bin_11_GM001173

34. Xanthine reversible transport (periplasm)
   Xanthine [periplasm] <=> Xanthine [cytosol]

35. Zinc transport out via antiport (periplasm)
   H+ [periplasm] + Potassium [periplasm] + Zinc [cytosol] => H+ [cytosol] + Potassium [cytosol] + Zinc [periplasm]
   Genes: ZS_bin_11_GM001171

36. Calcium transport via ABC system (periplasm), EC 3.6.3.8
   ATP [cytosol] + Calcium [cytosol] + H2O [cytosol] => ADP [cytosol] + Calcium [periplasm] + H+ [cytosol] + Phosphate [cytosol]

37. Calcium transport via ABC system (periplasm), EC 3.6.3.8
   ATP [cytosol] + Calcium [periplasm] + H2O [cytosol] => ADP [cytosol] + Calcium [cytosol] + H+ [cytosol] + Phosphate [cytosol]
   Genes: ZS_bin_11_GM001054

38. Glycine betaine transport via ABC system (periplasm)
   ATP [cytosol] + Glycine betaine [periplasm] + H2O [cytosol] => ADP [cytosol] + Glycine betaine [cytosol] + H+ [cytosol] + Phosphate [cytosol]
   Genes: ZS_bin_11_GM000830 or (ZS_bin_11_GM000830 and ZS_bin_11_GM000831) or (ZS_bin_11_GM000828 and ZS_bin_11_GM000829 and ZS_bin_11_GM000831) or (ZS_bin_11_GM000829 and ZS_bin_11_GM000830 and ZS_bin_11_GM000831) or (ZS_bin_11_GM000828 and ZS_bin_11_GM000829 and ZS_bin_11_GM000830 and ZS_bin_11_GM000831)

39. Glycine betaine transport via proton antiport (periplasm)
   Glycine betaine [cytosol] + H+ [periplasm] => Glycine betaine [periplasm] + H+ [cytosol]

Genes: ZS_bin_11_GM000723, ZS_bin_11_GM000711, ZS_bin_11_GM001054, ZS_bin_11_GM001171, ZS_bin_11_GM000830, ZS_bin_11_GM000831, ZS_bin_11_GM000828, ZS_bin_11_GM000829, ZS_bin_11_GM000930, ZS_bin_11_GM000248, ZS_bin_11_GM000046, ZS_bin_11_GM001173